Pyrimidine catabolism in Staphylococcus aureus M1277
Subsystem of AGORA2 Staphylococcus aureus M1277, a genome-scale metabolic model of Staphylococcus aureus M1277, version 2.01. It holds 10 reactions and 4 genes.

- dCMP + H2O + H+ <=> dUMP + Ammonium in the cytosol. DCMP Deaminase (EC 3.5.4.12), encoded by U7K_RS09230.
- dUMP + H2O => Deoxyuridine + phosphate in the cytosol. 5-Nucleotidase (dUMP) (EC 3.1.3.5, 3.1.3.89), encoded by U7K_RS15130.
- H2O + UMP => phosphate + Uridine in the cytosol. 5-Nucleotidase (UMP) (EC 3.1.3.5), encoded by U7K_RS15130.
- phosphate + Uridine <=> alpha-D-Ribose 1-phosphate + uracil in the cytosol. Pyrimidine-Nucleoside Phosphorylase (Uracil) (EC 2.4.2.2, 2.4.2.3), encoded by U7K_RS12175.
- cytosine + alpha-D-Ribose 1-phosphate <=> Cytidine + phosphate in the cytosol. pyrimidine nucleoside phosphorylase cytosine (EC 2.4.2.2), encoded by U7K_RS12175.
- Cytidine + H2O + H+ => Ammonium + Uridine in the cytosol. Cytidine Deaminase (EC 3.5.4.5), encoded by U7K_RS09130.
- dCMP + H2O => Deoxycytidine + phosphate in the cytosol. 5-Nucleotidase (dCMP) (EC 3.1.3.5, 3.1.3.89), encoded by U7K_RS15130.
- Deoxycytidine + H2O + H+ => Deoxyuridine + Ammonium in the cytosol. Deoxycytidine Deaminase (EC 3.5.4.5), encoded by U7K_RS09130.
- CMP + H2O => Cytidine + phosphate in the cytosol. 5-Nucleotidase (CMP) (EC 3.1.3.5, 3.1.3.91), encoded by U7K_RS15130.
- dTMP + H2O => phosphate + Thymidine in the cytosol. 5-Nucleotidase (dTMP) (EC 3.1.3.35, 3.1.3.5, 3.1.3.89), encoded by U7K_RS15130.